Base excision repair - Bartonella sp. A1379B
KEGG pathway bara03410
Organism: Bartonella sp. A1379B (Prokaryotes > Bacteria > Alphaproteobacteria > Bartonella)
The steps and any description are KEGG's general ones. This genome's genes are matched to them by orthology.
Class: Genetic Information Processing > Replication and repair

Base excision repair (BER) is the predominant DNA damage repair pathway for the processing of small base lesions, derived from oxidation and alkylation damages. BER is normally defined as DNA repair initiated by lesion-specific DNA glycosylases and completed by either of the two sub-pathways: short-patch BER where only one nucleotide is replaced and long-patch BER where 2-13 nucleotides are replaced. Each sub-pathway of BER relies on the formation of protein complexes that assemble at the site of the DNA lesion and facilitate repair in a coordinated fashion. This process of complex formation appears to provide an increase in specificity and efficiency to the BER pathway, thereby facilitating the maintenance of genome integrity by preventing the accumulation of highly toxic repair intermediates.

## Genes
BA1379B_013110: DNA-(apurinic or apyrimidinic site) lyase [K10773; EC 3.2.2.-, 4.2.99.18]
BA1379B_008840: A/G-specific DNA-adenine glycosylase [K03575; EC 3.2.2.31]
BA1379B_000620: formamidopyrimidine-DNA glycosylase [K10563; EC 3.2.2.23, 4.2.99.18]
BA1379B_009560: DNA-3-methyladenine glycosylase I [K01246; EC 3.2.2.20]
BA1379B_007500: uracil-DNA glycosylase, family 4 [K21929; EC 3.2.2.27]
BA1379B_008540: DNA polymerase [K21929; EC 3.2.2.27]
BA1379B_003320: Exodeoxyribonuclease III [K01142; EC 3.1.11.2]
BA1379B_011480: exodeoxyribonuclease-3 [K01142; EC 3.1.11.2]
BA1379B_012410: DNA polymerase I [K02335; EC 2.7.7.7]
BA1379B_005630: exonuclease RecJ [K07462; EC 3.1.-.-]
BA1379B_002880: DNA ligase (NAD+) [K01972; EC 6.5.1.2]
